One subsystem of SRR22360841_bin.2 (ParkinsonLab/Chicken_microbiome), a genome-scale metabolic model of an organism or community that the file does not name: 7 reactions and 1 gene.

reaction | equation | compartment | EC | gene rule | PMID
L-Aspartate:2-oxoglutarate aminotransferase | 2-Oxoglutarate + L-Aspartate <-> Oxaloacetate + L-Glutamate | cytosol | 2.6.1.1 | k141_21096_18_917 | -
L-Phenylalanine:2-oxoglutarate aminotransferase | 2-Oxoglutarate + L-Phenylalanine <-> L-Glutamate + Phenylpyruvate | cytosol | 2.6.1.1, 2.6.1.57, 2.6.1.27 | k141_21096_18_917 | -
L-Tyrosine:2-oxoglutarate aminotransferase | 2-Oxoglutarate + L-Tyrosine <-> L-Glutamate + p-hydroxyphenylpyruvate | cytosol | 2.6.1.1 | k141_21096_18_917 | -
L-Cysteine:2-oxoglutarate aminotransferase | 2-Oxoglutarate + L-Cysteine <-> L-Glutamate + Mercaptopyruvate | cytosol | 2.6.1.1 | k141_21096_18_917 | -
L-Cysteate:2-oxoglutarate aminotransferase | 2-Oxoglutarate + L-Cysteate <-> L-Glutamate + 3-Sulfopyruvate | cytosol | 2.6.1.1 | k141_21096_18_917 | -
3-Sulfino-L-alanine:2-oxoglutarate aminotransferase | 2-Oxoglutarate + 3-Sulfinoalanine <-> L-Glutamate + 3-Sulfinopyruvate | cytosol | 2.6.1.1 | k141_21096_18_917 | -
L-erythro-4-Hydroxyglutamate:2-oxoglutarate aminotransferase | 2-Oxoglutarate + (2S,4R)-2-amino-4-hydroxypentanedioate <-> L-Glutamate + (2R)-2-hydroxy-4-oxopentanedioate | cytosol | 2.6.1.1 | k141_21096_18_917 | -

Subsystem: L-aspartate biosynthesis